PneurophiliaMK1 (maureencarey/paradigm): Glutathione metabolism
Organism: an organism or community that the file does not name
3 reactions and 1 gene.
The model file names no subsystems; reactions are grouped by the subsystem or pathway that their identifiers have in BiGG, VMH, KEGG or MetaCyc, so a group may be only a fragment of its pathway.

1. Glutathione peridoxase, EC 1.11.1.9
   2 Reduced glutathione + Hydrogen peroxide -> Oxidized glutathione + 2 H2O  (cytoplasm)
   Genes: M153_7390003494-t31_1-p1

2. Glutathione hydralase (periplasmic), EC 3.4.19.13
   Reduced glutathione + H2O -> Cys Gly + L-Glutamate  (cytoplasm)

3. Glutathione peroxidase, EC 1.11.1.9
   2 Reduced glutathione + Hydrogen peroxide -> Oxidized glutathione + 2 H2O  (extracellular)